Generated by homology with MetaCyc database (JunGeng/Microbiota-D3): L-lysine biosynthesis V
Organism: Coprococcus eutactus ATCC 27759
3 reactions and 3 genes.

1. [LysW]-L-L-2-aminoadipate 6-kinase;[LysW]-L-2aminoadipate 6-kinase;[LysW]-L-2-aminoadipate 6-kinase
   ATP + C-terminal-L-glutamyl-gamma-L-alpha-aminoadipate(3-) → ADP + C-terminal-L-glutamyl-gamma-L-alpha-aminoadipate 6-phosphate(4-)  (system)
   Genes: argB [WP_004848641.1]
   Rhea 28586; KEGG R09776

2. [LysW]-L-2-aminoadipate 6-phosphate reductase
   C-terminal-L-glutamyl-gamma-L-alpha-aminoadipate 6-phosphate(4-) + NADPH + H+ → C-terminal-L-glutamyl-gamma-L-alpha-aminoadipate semialdehyde(2-) + NADP+ + phosphate  (system)
   Genes: argC [WP_022059392.1]
   Rhea 28590; KEGG R09777, R06843

3. 2-aminoadipatee:2-oxoglutarate aminotransferase;2-aminoadipate-2-oxoglutarate aminotransferase;L-2-aminoadipate aminotransferase;alpha-aminoadipate aminotransferase, EC 2.6.1.39
   2-oxoglutarate + L-2-aminoadipate ⇌ 2-oxoadipate + L-glutamate  (system)
   Genes: pdxR [WP_044998402.1]
   Rhea 12604; KEGG R01939